One subsystem of KBase model GCF_000013225.1, a genome-scale metabolic model of Synechococcus sp. JA-2-3B'a(2-13): 6 reactions and 3 genes.
The model file names no subsystems; reactions are grouped by the subsystem or pathway that their identifiers have in BiGG, VMH, KEGG or MetaCyc, so a group may be only a fragment of its pathway.

reaction | equation | compartment | EC | gene rule | PMID
5-methyltetrahydrofolate:NADP+ oxidoreductase | NADP + 5-Methyltetrahydrofolate <=> NADPH + H+ + 5-10-Methylenetetrahydrofolate | cytosol | 1.5.1.20 | CYB_RS04405 | -
5,10-methylenetetrahydrofolate:NADP+ oxidoreductase | NADP + 5-10-Methylenetetrahydrofolate <=> NADPH + 5-10-Methenyltetrahydrofolate | cytosol | 1.5.1.5 | CYB_RS00420 | -
5,10-Methenyltetrahydrofolate 5-hydrolase(decyclizing) | H2O + 5-10-Methenyltetrahydrofolate <=> H+ + 10-Formyltetrahydrofolate | cytosol | 3.5.4.9 | CYB_RS00420 | -
5-methyltetrahydrofolate:NAD+ oxidoreductase | NAD + 5-Methyltetrahydrofolate <=> NADH + H+ + 5-10-Methylenetetrahydrofolate | cytosol | 1.5.1.20 | CYB_RS04405 | -
5-Formyltetrahydrofolate cyclo-ligase (ADP-forming) | ATP + 5-Formyltetrahydrofolate => ADP + Phosphate + 5-10-Methenyltetrahydrofolate | cytosol | 6.3.3.2 | CYB_RS01860 | -
5,6,7,8-Tetrahydrofolate:NADP+ oxidoreductase | NADPH + H+ + Dihydrofolate => NADP + Tetrahydrofolate | cytosol | 1.5.1.3 | - | -

Subsystem: One carbon pool by folate